HB (cumbof/muODE): NAD phosphorylation and dephosphorylation
Organism: an organism or community that the file does not name
7 reactions and 2 genes.

1. NADP+ 2'-phosphohydrolase (rxn00088_c0), EC 3.1.3.2, 3.1.3.1
   H2O + NADP → Phosphate + NAD  (cytosol)
   Genes: DS996851_1_30

2. Riboflavin-5-phosphate phosphohydrolase (acid optimum) (rxn00391_c0), EC 3.1.3.2, 3.1.3.1
   H2O + FMN → Phosphate + Riboflavin  (cytosol)
   Genes: DS996851_1_30

3. Glycerone phosphate phosphohydrolase (alkaline optimum) (rxn00743_c0), EC 3.1.3.2, 3.1.3.1
   H2O + Glycerone-phosphate → Phosphate + Glycerone  (cytosol)
   Genes: DS996851_1_30

4. thiamin monophosphate phosphohydrolase (rxn01539_c0), EC 3.1.3.2, 3.1.3.1
   H2O + Thiamine phosphate → Phosphate + Thiamin  (cytosol)
   Genes: DS996842_1_317 or DS996851_1_30

5. 4-Nitrophenyl phosphate phosphohydrolase (rxn02166_c0), EC 3.1.3.2, 3.1.3.1
   H2O + 4-Nitrophenyl phosphate → Phosphate + PNP  (cytosol)
   Genes: DS996851_1_30

6. 2-Amino-4-hydroxy-6-(erythro-1,2,3-trihydroxypropyl) dihydropteridine triphosphate phosphohydrolase (alkaline optimum) (rxn03167_c0), EC 3.1.3.2, 3.1.3.1
   3 H2O + 7,8-Dihydroneopterin 3'-triphosphate → 3 Phosphate + 2 H+ + Dihydroneopterin  (cytosol)
   Genes: DS996851_1_30

7. alkaline phosphatase (rxn25123_c0), EC 3.1.3.2, 3.1.3.1
   H2O + ethylphosphate → Phosphate + Ethanol  (cytosol)
   Genes: DS996851_1_30